# Two-component system - Bifidobacterium bifidum PRL2010
KEGG pathway bbp02020
Organism: Bifidobacterium bifidum PRL2010 (Prokaryotes > Bacteria > Actinomycetota > Bifidobacterium)
Projected from a reference pathway through KEGG orthologs, so not all of it need apply to this organism.
Class: Environmental Information Processing > Signal transduction

Interactions and regulation (reference wiring, genes placed by orthology)
  Orthophosphate is linked to senX3/phoR (relation type not given).
  senX3/phoR activates BBPR_1604 [regX3] by phosphorylation.
  BBPR_1604 [regX3] induces expression of BBPR_1800 [ALP], pstS and senX3/phoR.
  glnD activates glnB.

Genes
  BBPR_1800: Alkaline phosphatase [K01077; EC 3.1.3.1]
  senX3 (BBPR_1484): SenX3 Sensor-like histidine kinase [K07768; EC 2.7.13.3]
  phoR (BBPR_1605): Phosphate regulon sensor protein PhoR [K07768; EC 2.7.13.3]
  BBPR_1604: Two-component response regulator [K07776]
  pstS (BBPR_1603): PstS Phosphate-binding protein [K02040]
  degP (BBPR_0126): DegP trypsin-like serine protease [K08372; EC 3.4.21.-]
  dnaA (BBPR_0001): Chromosomal replication initiator protein DnaA [K02313]
  vanYG (BBPR_1048): M15B family D-Ala-D-Ala carboxypeptidase VanYG [K07260; EC 3.4.17.14]
  BBPR_0041: Permease MFS superfamily [K08177]
  BBPR_1761: Conserved hypothetical protein, TadA-like protein [K02283; EC 7.4.2.8]
  BBPR_1760: Conserved hypothetical protein, TadB-like protein [K12510]
  BBPR_1759: Conserved hypothetical protein, TadC-like protein [K12511]
  glnD (BBPR_1691): GlnD [protein-PII] uridylyltransferase [K00990; EC 2.7.7.59]
  glnB (BBPR_1692): GlnB Nitrogen regulatory protein P-II [K04751]
  glnA (BBPR_0531): GlnA Glutamine synthetase [K01915; EC 6.3.1.2]
  glnA (BBPR_0688): GlnA Glutamine synthetase [K01915; EC 6.3.1.2]
  BBPR_0400: Transcription regulator, crp family [K10914]
  ptpA (BBPR_1475): PtpA Protein tyrosine phosphatase [K25307; EC 3.1.3.48]
